Carbon fixation in photosynthetic organisms in an organism or community that the file does not name
Subsystem of TobliquusAS611_SEED_model (emilpaulitz/PCM), a genome-scale metabolic model of an organism or community that the file does not name. It holds 6 reactions and 5 genes.
The model file names no subsystems; reactions are grouped by the subsystem or pathway that their identifiers have in BiGG, VMH, KEGG or MetaCyc, so a group may be only a fragment of its pathway.

1. ATP:D-ribulose-5-phosphate 1-phosphotransferase, EC 2.7.1.19
   ATP + D-Ribulose5-phosphate → ADP + H+ + D-Ribulose 1,5-bisphosphate  (stroma_0)
   Genes: KAF8067414.1

2. 3 phospho D glycerate carboxy lyase dimerizing D ribulose 1 5 bisphosphate forming d0, EC 4.1.1.39
   H2O + CO2 + D-Ribulose 1,5-bisphosphate → 2 H+ + 2 3-Phosphoglycerate  (stroma_0)
   Genes: EC189651.1

3. Sedoheptulose 1,7-bisphosphate D-glyceraldehyde-3-phosphate-lyase, EC 4.1.2.-, 4.1.2.13
   Sedoheptulose 1,7-bisphosphate ⇌ Glycerone-phosphate + D-Erythrose4-phosphate  (cytosol_0)
   Genes: WOXY01001295.1 or WOXY01001288.1

4. Sedoheptulose 1,7-bisphosphate D-glyceraldehyde-3-phosphate-lyase, EC 4.1.2.-, 4.1.2.13
   Sedoheptulose 1,7-bisphosphate ⇌ Glycerone-phosphate + D-Erythrose4-phosphate  (stroma_0)
   Genes: WOXY01001288.1 or WOXY01001295.1

5. Sedoheptulose 1,7-bisphosphate 1-phosphohydrolase, EC 3.1.3.11, 3.1.3.37
   H2O + Sedoheptulose 1,7-bisphosphate ⇌ Phosphate + Sedoheptulose7-phosphate  (cytosol_0)
   Genes: WOXY01000316.1

6. Sedoheptulose 1,7-bisphosphate 1-phosphohydrolase, EC 3.1.3.11, 3.1.3.37
   H2O + Sedoheptulose 1,7-bisphosphate ⇌ Phosphate + Sedoheptulose7-phosphate  (stroma_0)
   Genes: WOXY01000316.1